Lipopolysaccharide Biosynthesis / Recycling in Gilliamella apicola
Subsystem of KBase model GCF_000599985.1, a genome-scale metabolic model of Gilliamella apicola. It holds 10 reactions and 5 genes.
The model file names no subsystems; reactions are grouped by the subsystem or pathway that their identifiers have in BiGG, VMH, KEGG or MetaCyc, so a group may be only a fragment of its pathway.

- ATP + heptosyl-heptosyl-kdo2-lipidA <=> ADP + 4 H+ + phospho-heptosyl-heptosyl-kdo2-lipidA in the cytosol. LPS heptose kinase I (LPS core synthesis), encoded by rfaP [GAPWK_RS02855].
- ADP-L-glycero-D-manno-heptose + phospho-heptosyl-heptosyl-kdo2-lipidA => ADP + heptosyl-phospho-heptosyl-heptosyl-kdo2-lipidA in the cytosol. heptosyltransferase III (LPS core synthesis), no gene assigned.
- ATP + heptosyl-phospho-heptosyl-heptosyl-kdo2-lipidA => ADP + H+ + phospho-heptosyl-phospho-heptosyl-heptosyl-kdo2-lipidA in the cytosol. LPS heptose kinase II (LPS core synthesis), no gene assigned.
- CMP-KDO + phospho-heptosyl-phospho-heptosyl-heptosyl-kdo2-lipidA <=> CMP + H+ + kdo-phospho-heptosyl-phospho-heptosyl-heptosyl-kdo2-lipidA in the cytosol. 3-deoxy-D-manno-octulosonic acid transferase III (LPS core biosynthesis), encoded by waaZ [GAPWK_RS07885].
- 4 H+ + dTDP-rhamnose + kdo-phospho-heptosyl-phospho-heptosyl-heptosyl-kdo2-lipidA => dTDP + inner core oligosaccharide lipid A in the cytosol. rhamnosyltransferase I (LPS core biosynthesis), no gene assigned.
- UDP-glucose + inner core oligosaccharide lipid A <=> UDP + 4 H+ + glucosyl-inner core oligosaccharide lipid A in the cytosol. glucosyltransferase I (LPS core synthesis), encoded by GAPWK_RS02860.
- UDP-glucose + glucosyl-inner core oligosaccharide lipid A => UDP + galactosyl-glucosyl-inner core oligosaccharide lipid A in the cytosol. galactosyltransferase I (LPS core synthesis), no gene assigned.
- UDP-glucose + galactosyl-glucosyl-inner core oligosaccharide lipid A <=> UDP + glucosyl-galactosyl-glucosyl-inner core oligosaccharide lipid A in the cytosol. glucosyltransferase II (LPS core synthesis), encoded by GAPWK_RS03915 and GAPWK_RS03940.
- UDP-glucose + glucosyl-galactosyl-glucosyl-inner core oligosaccharide lipid A => UDP + glucosyl-glucosyl-galactosyl-glucosyl-inner core oligosaccharide lipid A in the cytosol. glucosyltransferase III (LPS core synthesis), no gene assigned.
- ADP-L-glycero-D-manno-heptose + glucosyl-glucosyl-galactosyl-glucosyl-inner core oligosaccharide lipid A => ADP + core oligosaccharide lipid A in the cytosol. heptosyltransferase IV (LPS core synthesis), no gene assigned.